One subsystem of Mada85 (Talon-Jost/SynCom), a genome-scale metabolic model of an organism or community that the file does not name: 35 reactions and 27 genes.

1. carbonate hydro-lyase (carbon-dioxide-forming), EC 4.2.1.1
   H+ + H2CO3 ⇌ H2O + CO2  (cytosol)
   Genes: (gnl_DSMZ_unitig_0_quiver_consensus_2700851_2701951 or gnl_DSMZ_unitig_0_quiver_consensus_458379_459596) and gnl_DSMZ_unitig_0_quiver_consensus_464276_465205
   KEGG R00132, R10092; MetaNetX MNXR100482

2. Acetyl-CoA:acetyl-CoA C-acetyltransferase, EC 2.3.1.16, 2.3.1.9
   2 Acetyl-CoA ⇌ CoA + Acetoacetyl-CoA  (cytosol)
   Genes: gnl_DSMZ_unitig_0_quiver_consensus_118994_117825 or gnl_DSMZ_unitig_0_quiver_consensus_1453431_1452274 or gnl_DSMZ_unitig_0_quiver_consensus_1499749_1500939 or gnl_DSMZ_unitig_0_quiver_consensus_3282040_3280847 or gnl_DSMZ_unitig_0_quiver_consensus_40658_41860 or gnl_DSMZ_unitig_0_quiver_consensus_521762_522949
   KEGG R00238; MetaNetX MNXR95194

3. (S)-3-Hydroxybutanoyl-CoA:NAD+ oxidoreductase, EC 1.1.1.35
   NAD + (S)-3-Hydroxybutyryl-CoA ⇌ H+ + NADH + Acetoacetyl-CoA  (cytosol)
   Genes: gnl_DSMZ_unitig_0_quiver_consensus_3280824_3278668 or gnl_DSMZ_unitig_0_quiver_consensus_41899_44052
   KEGG R01975; MetaNetX MNXR100541

4. 3-oxopropanoate:NADP+ oxidoreductase (CoA-malonylating), EC 1.2.1.18
   NADP + CoA + 3-Oxopropanoate ⇌ H+ + NADPH + Malonyl-CoA  (cytosol)
   Genes: gnl_DSMZ_unitig_0_quiver_consensus_3275086_3273626
   KEGG R00740; MetaNetX MNXR106663

5. (R)-Methylmalonyl-CoA CoA-carbonylmutase, EC 5.4.99.2
   L-methylmalonyl-CoA ⇌ Succinyl-CoA  (cytosol)
   Genes: gnl_DSMZ_unitig_0_quiver_consensus_576181_577962 and (gnl_DSMZ_unitig_0_quiver_consensus_578007_580178 or gnl_DSMZ_unitig_0_quiver_consensus_859133_861067)
   KEGG R00833; MetaNetX MNXR101661

6. butanoyl-CoA:acetyl-CoA C-butanoyltransferase, EC 2.3.1.9, 2.3.1.16
   Acetyl-CoA + Butyryl-CoA ⇌ CoA + 3-Oxohexanoyl-CoA  (cytosol)
   Genes: gnl_DSMZ_unitig_0_quiver_consensus_1499749_1501008 or gnl_DSMZ_unitig_0_quiver_consensus_2292460_2293506
   KEGG R01177; MetaNetX MNXR95196

7. (S)-Hydroxyhexanoyl-CoA:NAD+ oxidoreductase, EC 1.1.1.35
   NAD + (S)-Hydroxyhexanoyl-CoA ⇌ H+ + NADH + 3-Oxohexanoyl-CoA  (cytosol)
   Genes: gnl_DSMZ_unitig_0_quiver_consensus_3280824_3278668 or gnl_DSMZ_unitig_0_quiver_consensus_41899_44052
   KEGG R04748; MetaNetX MNXR100543

8. Propanoyl-CoA:carbon-dioxide ligase (ADP-forming), EC 6.4.1.3
   ATP + H2CO3 + Propionyl-CoA → Phosphate + H+ + ADP + D-methylmalonyl-CoA  (cytosol)
   Genes: gnl_DSMZ_unitig_0_quiver_consensus_1953370_1954752 or gnl_DSMZ_unitig_0_quiver_consensus_2374985_2376556 or gnl_DSMZ_unitig_0_quiver_consensus_2390701_2389217
   KEGG R01859; MetaNetX MNXR103100

9. Methylmalonyl-CoA epimerase, EC 5.1.99.1
   L-methylmalonyl-CoA ⇌ D-methylmalonyl-CoA  (cytosol)
   KEGG R02765; MetaNetX MNXR101657

10. (S)-3-Hydroxybutanoyl-CoA hydro-lyase, EC 4.2.1.55
   (S)-3-Hydroxybutyryl-CoA ⇌ H2O + Crotonyl-CoA  (cytosol)
   Genes: gnl_DSMZ_unitig_0_quiver_consensus_893331_894056
   KEGG R03026; MetaNetX MNXR97883

11. (3R)-3-Hydroxybutanoyl-CoA hydro-lyase, EC 4.2.1.55
   (R)-3-Hydroxybutanoyl-CoA ⇌ H2O + Crotonyl-CoA  (cytosol)
   Genes: gnl_DSMZ_unitig_0_quiver_consensus_893331_894056
   KEGG R03027; MetaNetX MNXR107898

12. rxn03874, EC 4.2.1.55
   H2O + H+ + Crotonyl-CoA ⇌ 3-Hydroxybutanoyl-CoA  (cytosol)
   Genes: gnl_DSMZ_unitig_0_quiver_consensus_893331_894056
   KEGG R05595; MetaNetX MNXR109706

13. 3-Hydroxypropionyl-CoA hydro-lyase, EC 4.2.1.17
   3-Hydroxypropanoyl-CoA ⇌ H2O + Acrylyl-CoA  (cytosol)
   Genes: gnl_DSMZ_unitig_0_quiver_consensus_3280824_3278668 or gnl_DSMZ_unitig_0_quiver_consensus_41899_44052 or gnl_DSMZ_unitig_0_quiver_consensus_708447_707575
   KEGG R03045; MetaNetX MNXR100691

14. (S)-3-Hydroxyhexadecanoyl-CoA:NAD+ oxidoreductase, EC 1.1.1.35
   NAD + (S)-3-Hydroxyhexadecanoyl-CoA ⇌ H+ + NADH + 3-Oxopalmitoyl-CoA  (cytosol)
   Genes: gnl_DSMZ_unitig_0_quiver_consensus_3280824_3278668 or gnl_DSMZ_unitig_0_quiver_consensus_41899_44052
   KEGG R04737; MetaNetX MNXR100548

15. (S)-3-Hydroxydodecanoyl-CoA:NAD+ oxidoreductase, EC 1.1.1.35
   NAD + (S)-3-Hydroxydodecanoyl-CoA ⇌ H+ + NADH + 3-Oxododecanoyl-CoA  (cytosol)
   Genes: gnl_DSMZ_unitig_0_quiver_consensus_3280824_3278668 or gnl_DSMZ_unitig_0_quiver_consensus_41899_44052
   KEGG R04741; MetaNetX MNXR100546

16. (S)-Hydroxydecanoyl-CoA:NAD+ oxidoreductase, EC 1.1.1.35
   NAD + (S)-Hydroxydecanoyl-CoA ⇌ H+ + NADH + 3-Oxodecanoyl-CoA  (cytosol)
   Genes: gnl_DSMZ_unitig_0_quiver_consensus_3280824_3278668 or gnl_DSMZ_unitig_0_quiver_consensus_41899_44052
   KEGG R04743; MetaNetX MNXR100545

17. (S)-Hydroxyoctanoyl-CoA:NAD+ oxidoreductase, EC 1.1.1.35
   NAD + (S)-Hydroxyoctanoyl-CoA ⇌ H+ + NADH + 3-Oxooctanoyl-CoA  (cytosol)
   Genes: gnl_DSMZ_unitig_0_quiver_consensus_3280824_3278668 or gnl_DSMZ_unitig_0_quiver_consensus_41899_44052
   KEGG R04745; MetaNetX MNXR100544

18. 3alpha,7alpha,24-trihydroxy-5beta-cholestanoyl-CoA:NAD+ oxidoreductase, EC 1.1.1.35
   NAD + 3alpha,7alpha,24-Trihydroxy-5beta-cholestanoyl-CoA ⇌ H+ + NADH + 3alpha,7alpha-Dihydroxy-5beta-24-oxocholestanoyl-CoA  (cytosol)
   Genes: gnl_DSMZ_unitig_0_quiver_consensus_3280824_3278668 or gnl_DSMZ_unitig_0_quiver_consensus_41899_44052
   KEGG R04810; MetaNetX MNXR109134

19. 3alpha,7alpha,12alpha,24-tetrahydroxy-5beta-cholestanoyl-CoA:NAD+ oxidoreductase, EC 1.1.1.35
   NAD + 3alpha,7alpha,12alpha,24-Tetrahydroxy-5beta-cholestanoyl-CoA ⇌ H+ + NADH + 3alpha,7alpha,12alpha-Trihydroxy-5beta-24-oxocholestanoyl-CoA  (cytosol)
   Genes: gnl_DSMZ_unitig_0_quiver_consensus_3280824_3278668 or gnl_DSMZ_unitig_0_quiver_consensus_41899_44052
   KEGG R04812; MetaNetX MNXR109136

20. 3alpha,7alpha,12alpha,24-tetrahydroxy-5beta-cholestanoyl-CoA:NAD+ oxidoreductase, EC 1.1.1.35
   NAD + (24R,25R)-3alpha,7alpha,12alpha,24-Tetrahydroxy-5beta-cholestan-26- oyl-CoA ⇌ H+ + NADH + 3alpha,7alpha,12alpha-Trihydroxy-5beta-24-oxocholestanoyl-CoA  (cytosol)
   Genes: gnl_DSMZ_unitig_0_quiver_consensus_3280824_3278668 or gnl_DSMZ_unitig_0_quiver_consensus_41899_44052

21. (3S)-3-Hydroxyacyl-CoA:NAD+ oxidoreductase, EC 1.1.1.35
   NAD + (Hydroxymethylphenyl)succinyl-CoA ⇌ H+ + NADH + Benzoylsuccinyl-CoA  (cytosol)
   Genes: gnl_DSMZ_unitig_0_quiver_consensus_3280824_3278668 or gnl_DSMZ_unitig_0_quiver_consensus_41899_44052
   KEGG R05575; MetaNetX MNXR109693

22. (S)-3-hydroxyacyl-CoA:NAD+ oxidoreductase, EC 1.1.1.35
   H+ + NADH + 3-Oxoadipyl-CoA → NAD + (3S)-3-Hydroxyadipyl-CoA  (cytosol)
   Genes: gnl_DSMZ_unitig_0_quiver_consensus_3280824_3278668 or gnl_DSMZ_unitig_0_quiver_consensus_41899_44052
   KEGG R06941; MetaNetX MNXR100555

23. Acetyl-CoA carbon-dioxide ligase, EC 2.1.3.15
   Acetyl-CoA + carboxybiotin → Malonyl-CoA + BIOT  (cytosol)

24. (3S)-3-Hydroxyacyl-CoA:NAD+ oxidoreductase, EC 1.1.1.35
   NAD + (S)-3-Hydroxyacyl-CoA ⇌ H+ + NADH + 3-Oxoacyl-CoA  (cytosol)
   Genes: gnl_DSMZ_unitig_0_quiver_consensus_3280824_3278668 or gnl_DSMZ_unitig_0_quiver_consensus_41899_44052
   KEGG R01778; MetaNetX MNXR100551

25. (S)-3-Hydroxytetradecanoyl-CoA:NAD+ oxidoreductase, EC 1.1.1.35
   H+ + NADH + 3-Oxotetradecanoyl-CoA → NAD + (S)-3-Hydroxytetradecanoyl-CoA  (cytosol)
   Genes: gnl_DSMZ_unitig_0_quiver_consensus_3280824_3278668 or gnl_DSMZ_unitig_0_quiver_consensus_41899_44052
   KEGG R04739; MetaNetX MNXR100547

26. rxn07680, EC 1.1.1.35
   NAD + 3-Hydroxy-OPC8-CoA ⇌ H+ + NADH + 3-Oxo-OPC8-CoA  (cytosol)
   Genes: gnl_DSMZ_unitig_0_quiver_consensus_3280824_3278668 or gnl_DSMZ_unitig_0_quiver_consensus_41899_44052
   KEGG R07890; MetaNetX MNXR111473

27. rxn07684, EC 1.1.1.35
   NAD + 3-Hydroxy-OPC6-CoA ⇌ H+ + NADH + 3-Oxo-OPC6-CoA  (cytosol)
   Genes: gnl_DSMZ_unitig_0_quiver_consensus_3280824_3278668 or gnl_DSMZ_unitig_0_quiver_consensus_41899_44052
   KEGG R07894; MetaNetX MNXR111477

28. rxn07688, EC 1.1.1.35
   NAD + 3-Hydroxy-OPC4-CoA ⇌ H+ + NADH + 3-Oxo-OPC4-CoA  (cytosol)
   Genes: gnl_DSMZ_unitig_0_quiver_consensus_3280824_3278668 or gnl_DSMZ_unitig_0_quiver_consensus_41899_44052
   KEGG R07898; MetaNetX MNXR111481

29. 3-hydroxy-5-methylhex-4-enoyl-CoA:NAD+ oxidoreductase, EC 1.1.1.35
   NAD + 3-Hydroxy-5-methylhex-4-enoyl-CoA ⇌ H+ + NADH + 5-Methyl-3-oxo-4-hexenoyl-CoA  (cytosol)
   Genes: gnl_DSMZ_unitig_0_quiver_consensus_3280824_3278668 or gnl_DSMZ_unitig_0_quiver_consensus_41899_44052
   KEGG R08094; MetaNetX MNXR111673

30. 3-hydroxyacyl-CoA dehydrogenase (3-oxooctadecanoyl-CoA), EC 1.1.1.35
   NAD + (S)-3-Hydroxyoctadecanoyl-CoA → H+ + NADH + 3-Oxostearoyl-CoA  (cytosol)
   Genes: gnl_DSMZ_unitig_0_quiver_consensus_3280824_3278668 or gnl_DSMZ_unitig_0_quiver_consensus_41899_44052

31. butanoyl-CoA:carbon-dioxide ligase (ADP-forming), EC 6.4.1.3
   4 H+ + ATP + H2CO3 + Butyryl-CoA → Phosphate + ADP + Ethylmalonyl-CoA  (cytosol)
   Genes: gnl_DSMZ_unitig_0_quiver_consensus_1953370_1954752 or gnl_DSMZ_unitig_0_quiver_consensus_2374985_2376556 or gnl_DSMZ_unitig_0_quiver_consensus_2390701_2389217
   KEGG R08924; MetaNetX MNXR112415

32. 3-Hydroxy-2-methylpropanoate:NAD+ oxidoreductase, EC 1.1.1.35
   NAD + (2R)-3-hydroxy-2-methylpropanoate ⇌ H+ + NADH + (2S)-2-methyl-3-oxopropanoate  (cytosol)
   Genes: gnl_DSMZ_unitig_0_quiver_consensus_3280824_3278668 or gnl_DSMZ_unitig_0_quiver_consensus_41899_44052

33. 4-hydroxybutyrate:CoA ligase (AMP-forming), EC 6.2.1.40
   ATP + CoA + 4-Hydroxybutanoate → PPi + H+ + AMP + 4-Hydroxybutyryl-CoA  (cytosol)
   Genes: gnl_DSMZ_unitig_0_quiver_consensus_1211466_1209961 or gnl_DSMZ_unitig_0_quiver_consensus_3290024_3288405

34. biotin-carboxyl-carrier-protein:carbon-dioxide ligase (ADP-forming), EC 6.3.4.14
   ATP + H2CO3 + Holo-[carboxylase] → Phosphate + H+ + ADP + Carboxybiotin-carboxyl-carrier protein  (cytosol)
   Genes: gnl_DSMZ_unitig_0_quiver_consensus_1970388_1971767 or gnl_DSMZ_unitig_0_quiver_consensus_2400303_2402060 or gnl_DSMZ_unitig_0_quiver_consensus_522999_526190
   KEGG R04385; MetaNetX MNXR96330

35. Acetyl-CoA:carbon-dioxide ligase (ADP-forming), EC 2.1.3.15
   Acetyl-CoA + Carboxybiotin-carboxyl-carrier protein → Malonyl-CoA + Holo-[carboxylase]  (cytosol)
   KEGG R04386; MetaNetX MNXR95220

Genes: gnl_DSMZ_unitig_0_quiver_consensus_2700851_2701951, gnl_DSMZ_unitig_0_quiver_consensus_458379_459596, gnl_DSMZ_unitig_0_quiver_consensus_464276_465205, gnl_DSMZ_unitig_0_quiver_consensus_118994_117825, gnl_DSMZ_unitig_0_quiver_consensus_1453431_1452274, gnl_DSMZ_unitig_0_quiver_consensus_1499749_1500939, gnl_DSMZ_unitig_0_quiver_consensus_3282040_3280847, gnl_DSMZ_unitig_0_quiver_consensus_40658_41860, gnl_DSMZ_unitig_0_quiver_consensus_521762_522949, gnl_DSMZ_unitig_0_quiver_consensus_3275086_3273626, gnl_DSMZ_unitig_0_quiver_consensus_576181_577962, gnl_DSMZ_unitig_0_quiver_consensus_578007_580178, gnl_DSMZ_unitig_0_quiver_consensus_859133_861067, gnl_DSMZ_unitig_0_quiver_consensus_1499749_1501008, gnl_DSMZ_unitig_0_quiver_consensus_2292460_2293506, gnl_DSMZ_unitig_0_quiver_consensus_1953370_1954752, gnl_DSMZ_unitig_0_quiver_consensus_2374985_2376556, gnl_DSMZ_unitig_0_quiver_consensus_2390701_2389217, gnl_DSMZ_unitig_0_quiver_consensus_3280824_3278668, gnl_DSMZ_unitig_0_quiver_consensus_41899_44052, gnl_DSMZ_unitig_0_quiver_consensus_893331_894056, gnl_DSMZ_unitig_0_quiver_consensus_708447_707575, gnl_DSMZ_unitig_0_quiver_consensus_1970388_1971767, gnl_DSMZ_unitig_0_quiver_consensus_2400303_2402060, gnl_DSMZ_unitig_0_quiver_consensus_522999_526190, gnl_DSMZ_unitig_0_quiver_consensus_1211466_1209961, gnl_DSMZ_unitig_0_quiver_consensus_3290024_3288405

Subsystem: 3-hydroxypropanoate/4-hydroxybutanate cycle